One subsystem of Achromobacter xylosoxidans GCA_033096405.1 (cristalzucsd/Achromobacter_xylosoxidans), a genome-scale metabolic model of Achromobacter xylosoxidans: 260 reactions and 217 genes (part 1 of 2).
The model file names no subsystems; reactions are grouped by the subsystem or pathway that their identifiers have in BiGG, VMH, KEGG or MetaCyc, so a group may be only a fragment of its pathway.

- Phosphoenolpyruvate [cytoplasm] + Sucrose [periplasm] -> Pyruvate [cytoplasm] + Sucrose 6-phosphate [cytoplasm]. Sucrose transport via PEP:Pyr  (periplasm), encoded by G_BEG73856__46__1 [BEG73856.1].
- Pyruvate [periplasm] + H+ [periplasm] <-> H+ [cytoplasm] + Pyruvate [cytoplasm]. Pyruvate reversible transport via proton symport (periplasm), no gene assigned.
- ATP [cytoplasm] + H2O [cytoplasm] + Taurine [periplasm] -> H+ [cytoplasm] + ADP [cytoplasm] + Phosphate [cytoplasm] + Taurine [cytoplasm]. Taurine transport via ABC system (periplasm) (EC 3.6.3.36), encoded by G_BEG73905__46__1 [BEG73905.1] or G_BEG73903__46__1 [BEG73903.1] or G_BEG74817__46__1 [BEG74817.1] or G_BEG73727__46__1 [BEG73727.1] or G_BEG73728__46__1 [BEG73728.1].
- H+ [periplasm] + 2-Oxoglutarate [periplasm] <-> 2-Oxoglutarate [cytoplasm] + H+ [cytoplasm]. 2-oxoglutarate reversible transport via symport (periplasm), encoded by G_BEG74614__46__1 [BEG74614.1] or G_BEG74614__46__1 [BEG74614.1] or G_BEG76714__46__1 [BEG76714.1].
- Phosphoenolpyruvate [cytoplasm] + Trehalose [periplasm] -> Alpha,alpha'-Trehalose 6-phosphate [cytoplasm] + Pyruvate [cytoplasm]. Trehalose transport via PEP:Pyr PTS (periplasm) (EC 2.7.1.69), encoded by G_BEG73346__46__1 [BEG73346.1].
- L-Valine [periplasm] + ATP [cytoplasm] + H2O [cytoplasm] -> H+ [cytoplasm] + ADP [cytoplasm] + Phosphate [cytoplasm] + L-Valine [cytoplasm]. L-valine transport via ABC system (periplasm), encoded by (G_BEG78966__46__1 [BEG78966.1] or G_BEG73516__46__1 [BEG73516.1] or G_BEG73437__46__1 [BEG73437.1] or G_BEG74527__46__1 [BEG74527.1] or G_BEG76318__46__1 [BEG76318.1] or G_BEG76354__46__1 [BEG76354.1]) and (G_BEG73515__46__1 [BEG73515.1] or G_BEG73436__46__1 [BEG73436.1] or G_BEG74528__46__1 [BEG74528.1] or G_BEG75399__46__1 [BEG75399.1] or G_BEG76317__46__1 [BEG76317.1] or G_BEG76353__46__1 [BEG76353.1]) and (G_BEG73514__46__1 [BEG73514.1] or G_BEG74529__46__1 [BEG74529.1] or G_BEG76316__46__1 [BEG76316.1]) and (G_BEG73513__46__1 [BEG73513.1] or G_BEG74530__46__1 [BEG74530.1] or G_BEG76315__46__1 [BEG76315.1]) and (G_BEG73512__46__1 [BEG73512.1] or G_BEG73501__46__1 [BEG73501.1]).
- H+ [periplasm] + Acetoacetate [periplasm] <-> H+ [cytoplasm] + Acetoacetate [cytoplasm]. Acetoacetate transport via proton symport  (periplasm), encoded by G_BEG76336__46__1 [BEG76336.1].
- Phosphoenolpyruvate [cytoplasm] + N-Acetyl-D-mannosamine [periplasm] -> N-Acetyl-D-mannosamine 6-phosphate [cytoplasm] + Pyruvate [cytoplasm]. N-acetyl-D-mannosamine transport via PTS  (periplasm), no gene assigned.
- Sodium [periplasm] + Acetate [periplasm] -> Acetate [cytoplasm] + Sodium [cytoplasm]. Na+/Acetate symport (periplasm), encoded by G_BEG78380__46__1 [BEG78380.1].
- H+ [periplasm] + Acetate [periplasm] <-> Acetate [cytoplasm] + H+ [cytoplasm]. Acetate reversible transport via proton symport (periplasm), encoded by G_BEG75524__46__1 [BEG75524.1].
- H+ [periplasm] + Adenine [periplasm] <-> H+ [cytoplasm] + Adenine [cytoplasm]. Adenine transport via proton symport (reversible) (periplasm), encoded by G_BEG76248__46__1 [BEG76248.1] or G_BEG73395__46__1 [BEG73395.1] or G_BEG73395__46__1 [BEG73395.1].
- CO2 [periplasm] <-> CO2 [cytoplasm]. CO2 transporter via diffusion (periplasm), spontaneous (no gene).
- ATP [cytoplasm] + H2O [cytoplasm] + L-Alanine [periplasm] -> H+ [cytoplasm] + ADP [cytoplasm] + Phosphate [cytoplasm] + L-Alanine [cytoplasm]. L-alanine transport via ABC system (periplasm), encoded by (G_BEG78966__46__1 [BEG78966.1] or G_BEG73516__46__1 [BEG73516.1] or G_BEG73437__46__1 [BEG73437.1] or G_BEG74527__46__1 [BEG74527.1] or G_BEG76318__46__1 [BEG76318.1] or G_BEG76354__46__1 [BEG76354.1]) and (G_BEG73515__46__1 [BEG73515.1] or G_BEG73436__46__1 [BEG73436.1] or G_BEG74528__46__1 [BEG74528.1] or G_BEG75399__46__1 [BEG75399.1] or G_BEG76317__46__1 [BEG76317.1] or G_BEG76353__46__1 [BEG76353.1]) and (G_BEG73514__46__1 [BEG73514.1] or G_BEG74529__46__1 [BEG74529.1] or G_BEG76316__46__1 [BEG76316.1]) and (G_BEG73513__46__1 [BEG73513.1] or G_BEG74530__46__1 [BEG74530.1] or G_BEG76315__46__1 [BEG76315.1]) and (G_BEG73512__46__1 [BEG73512.1] or G_BEG73501__46__1 [BEG73501.1]).
- H+ [periplasm] + L-Aspartate [periplasm] -> H+ [cytoplasm] + L-Aspartate [cytoplasm]. L-aspartate transport in via proton symport (periplasm), encoded by G_BEG79108__46__1 [BEG79108.1].
- L-Aspartate [periplasm] <-> L-Aspartate [cytoplasm]. L-aspartate uptake via facillitated diffusion, encoded by G_BEG75400__46__1 [BEG75400.1].
- Guanine [periplasm] <-> Guanine [cytoplasm]. Guanine transport via diffusion (periplasm), encoded by G_BEG73395__46__1 [BEG73395.1].
- 2 H+ [periplasm] + L-Aspartate [periplasm] -> 2 H+ [cytoplasm] + L-Aspartate [cytoplasm]. Aspartate transport via proton symport (2 H) (periplasm), encoded by G_BEG79108__46__1 [BEG79108.1].
- Hypoxanthine [periplasm] <-> Hypoxanthine [cytoplasm]. Hypoxanthine transport (periplasm), encoded by G_BEG73395__46__1 [BEG73395.1].
- Nicotinate [periplasm] -> Nicotinate [cytoplasm]. Nicotinic acid uptake (periplasm), no gene assigned.
- Fumarate [periplasm] + 2 H+ [periplasm] -> 2 H+ [cytoplasm] + Fumarate [cytoplasm]. Fumarate transport via proton symport (2 H) (periplasm), encoded by G_BEG79108__46__1 [BEG79108.1].
- Fumarate [periplasm] <-> Fumarate [cytoplasm]. Fumarate transport via diffusion in (periplasm), encoded by G_BEG75400__46__1 [BEG75400.1].
- Fumarate [periplasm] + Succinate [cytoplasm] <-> Succinate [periplasm] + Fumarate [cytoplasm]. Succinate:fumarate antiporter (periplasm), no gene assigned.
- 2 H+ [periplasm] + Succinate [periplasm] -> 2 H+ [cytoplasm] + Succinate [cytoplasm]. Succinate transport via proton symport (2 H) (periplasm), encoded by G_BEG79108__46__1 [BEG79108.1] or G_BEG75578__46__1 [BEG75578.1].
- L-tartrate [periplasm] + Succinate [cytoplasm] <-> L-tartrate [cytoplasm] + Succinate [periplasm]. Tartrate/succinate antiporter (periplasm), encoded by G_BEG76634__46__1 [BEG76634.1].
- L-Malate [periplasm] + Succinate [cytoplasm] <-> Succinate [periplasm] + L-Malate [cytoplasm]. Succinate:malate antiporter (periplasm), no gene assigned.
- Succinate [periplasm] <-> Succinate [cytoplasm]. Succinate transport via diffusion in (periplasm), encoded by G_BEG75400__46__1 [BEG75400.1].
- Citrate [periplasm] + Succinate [cytoplasm] -> Succinate [periplasm] + Citrate [cytoplasm]. Citrate transport via succinate antiport (periplasm), encoded by G_BEG76634__46__1 [BEG76634.1].
- H+ [periplasm] + Cytosine [periplasm] -> H+ [cytoplasm] + Cytosine [cytoplasm]. Cytosine transport in via proton symport (periplasm), no gene assigned.
- Acetaldehyde [periplasm] <-> Acetaldehyde [cytoplasm]. Acetaldehyde reversible transport (periplasm), spontaneous (no gene).
- H+ [periplasm] + 2-Dehydro-3-deoxy-D-gluconate [periplasm] <-> 2-Dehydro-3-deoxy-D-gluconate [cytoplasm] + H+ [cytoplasm]. 2-dehydro-3-deoxy-D-gluconate transport via proton symport, reversible (periplasm), encoded by G_BEG75119__46__1 [BEG75119.1].
- ATP [cytoplasm] + Butanesulfonate [periplasm] + H2O [cytoplasm] -> H+ [cytoplasm] + ADP [cytoplasm] + Phosphate [cytoplasm] + Butanesulfonate [cytoplasm]. Butanesulfonate transport via ABC system (periplasm), encoded by (G_BEG77275__46__1 [BEG77275.1] and G_BEG77270__46__1 [BEG77270.1] and G_BEG77268__46__1 [BEG77268.1]) or (G_BEG73905__46__1 [BEG73905.1] and G_BEG73903__46__1 [BEG73903.1] and (G_BEG73904__46__1 [BEG73904.1] or G_BEG73904__46__1 [BEG73904.1])).
- H+ [periplasm] + Butyrate (n-C4:0) [periplasm] <-> H+ [cytoplasm] + Butyrate (n-C4:0) [cytoplasm]. Butyrate transport via proton symport, reversible (periplasm), encoded by G_BEG76336__46__1 [BEG76336.1].
- H+ [periplasm] + Phenylacetaldehyde [periplasm] <-> H+ [cytoplasm] + Phenylacetaldehyde [cytoplasm]. Phenylacetaldehyde reversible transport via proton symport (periplasm), no gene assigned.
- Isethionic acid [periplasm] + ATP [cytoplasm] + H2O [cytoplasm] -> H+ [cytoplasm] + ADP [cytoplasm] + Phosphate [cytoplasm] + Isethionic acid [cytoplasm]. Isethionate transport via ABC system (periplasm), encoded by (G_BEG73905__46__1 [BEG73905.1] and G_BEG73903__46__1 [BEG73903.1] and (G_BEG73904__46__1 [BEG73904.1] or G_BEG73904__46__1 [BEG73904.1])) or (G_BEG77275__46__1 [BEG77275.1] and G_BEG77270__46__1 [BEG77270.1] and G_BEG77268__46__1 [BEG77268.1]) or G_BEG73727__46__1 [BEG73727.1].
- Sodium [periplasm] + Myo-Inositol [periplasm] -> Myo-Inositol [cytoplasm] + Sodium [cytoplasm]. Na+/myo-inositol symporter (periplasm), no gene assigned.
- Formaldehyde [periplasm] <-> Formaldehyde [cytoplasm]. Formaldehyde transport via diffusion (periplasm), spontaneous (no gene).
- H+ [periplasm] + L-Lactate [periplasm] <-> H+ [cytoplasm] + L-Lactate [cytoplasm]. L-lactate reversible transport via proton symport (periplasm), no gene assigned.
- 2 H+ [periplasm] + L-Malate [periplasm] -> 2 H+ [cytoplasm] + L-Malate [cytoplasm]. Malate transport via proton symport (2 H) (periplasm), encoded by G_BEG79108__46__1 [BEG79108.1].
- 3 H+ [periplasm] + L-Malate [periplasm] -> 3 H+ [cytoplasm] + L-Malate [cytoplasm]. Malate transport via proton symport (3 H) (periplasm), encoded by G_BEG78053__46__1 [BEG78053.1] or G_BEG76693__46__1 [BEG76693.1] or G_BEG78085__46__1 [BEG78085.1] or G_BEG77096__46__1 [BEG77096.1] or G_BEG73924__46__1 [BEG73924.1].
- NMN [periplasm] -> NMN [cytoplasm]. NMN permease (periplasm), encoded by G_BEG72962__46__1 [BEG72962.1] or G_BEG78862__46__1 [BEG78862.1].
- (R)-Pantothenate [periplasm] + Sodium [periplasm] -> (R)-Pantothenate [cytoplasm] + Sodium [cytoplasm]. Pantothenate sodium symporter (periplasm), no gene assigned.
- ATP [cytoplasm] + H2O [cytoplasm] + D-Methionine [periplasm] -> H+ [cytoplasm] + D-Methionine [cytoplasm] + ADP [cytoplasm] + Phosphate [cytoplasm]. D-methionine transport via ABC system (periplasm), encoded by ((G_BEG77266__46__1 [BEG77266.1] or G_BEG77274__46__1 [BEG77274.1] or G_BEG77900__46__1 [BEG77900.1] or G_BEG73532__46__1 [BEG73532.1] or G_BEG74730__46__1 [BEG74730.1] or G_BEG76373__46__1 [BEG76373.1] or G_BEG76630__46__1 [BEG76630.1]) and (G_BEG77272__46__1 [BEG77272.1] or G_BEG77898__46__1 [BEG77898.1] or G_BEG77898__46__1 [BEG77898.1])) or G_BEG77273__46__1 [BEG77273.1] or G_BEG77899__46__1 [BEG77899.1] or G_BEG74728__46__1 [BEG74728.1].
- ATP [cytoplasm] + L-Isoleucine [periplasm] + H2O [cytoplasm] -> H+ [cytoplasm] + ADP [cytoplasm] + Phosphate [cytoplasm] + L-Isoleucine [cytoplasm]. L-isoleucine transport via ABC system (periplasm), encoded by (G_BEG78966__46__1 [BEG78966.1] or G_BEG73516__46__1 [BEG73516.1] or G_BEG73437__46__1 [BEG73437.1] or G_BEG74527__46__1 [BEG74527.1] or G_BEG76318__46__1 [BEG76318.1] or G_BEG76354__46__1 [BEG76354.1]) and (G_BEG73515__46__1 [BEG73515.1] or G_BEG73436__46__1 [BEG73436.1] or G_BEG74528__46__1 [BEG74528.1] or G_BEG75399__46__1 [BEG75399.1] or G_BEG76317__46__1 [BEG76317.1] or G_BEG76353__46__1 [BEG76353.1]) and (G_BEG73514__46__1 [BEG73514.1] or G_BEG74529__46__1 [BEG74529.1] or G_BEG76316__46__1 [BEG76316.1]) and (G_BEG73513__46__1 [BEG73513.1] or G_BEG74530__46__1 [BEG74530.1] or G_BEG76315__46__1 [BEG76315.1]) and (G_BEG73512__46__1 [BEG73512.1] or G_BEG73501__46__1 [BEG73501.1]).
- ATP [cytoplasm] + L-Proline [periplasm] + H2O [cytoplasm] -> H+ [cytoplasm] + ADP [cytoplasm] + Phosphate [cytoplasm] + L-Proline [cytoplasm]. L-proline transport via ABC system (periplasm), encoded by G_BEG75391__46__1 [BEG75391.1] and G_BEG75392__46__1 [BEG75392.1].
- Putrescine [periplasm] + ATP [cytoplasm] + H2O [cytoplasm] -> H+ [cytoplasm] + ADP [cytoplasm] + Phosphate [cytoplasm] + Putrescine [cytoplasm]. Putrescine transport via ABC system (periplasm) (EC 3.6.3.31), encoded by (G_BEG79072__46__1 [BEG79072.1] and G_BEG79073__46__1 [BEG79073.1] and G_BEG79071__46__1 [BEG79071.1] and G_BEG79074__46__1 [BEG79074.1]) or (G_BEG75438__46__1 [BEG75438.1] and (G_BEG75439__46__1 [BEG75439.1] or G_BEG73420__46__1 [BEG73420.1]) and G_BEG75441__46__1 [BEG75441.1] and G_BEG75440__46__1 [BEG75440.1]).
- Putrescine [periplasm] + Ornithine [cytoplasm] <-> Ornithine [periplasm] + Putrescine [cytoplasm]. Putrescine/ornithine antiporter (periplasm), encoded by G_BEG77982__46__1 [BEG77982.1].
- ATP [cytoplasm] + Ornithine [periplasm] + H2O [cytoplasm] -> H+ [cytoplasm] + ADP [cytoplasm] + Phosphate [cytoplasm] + Ornithine [cytoplasm]. Ornithine transport via ABC system (periplasm) (EC 3.6.3.21), encoded by G_BEG74513__46__1 [BEG74513.1] and G_BEG75757__46__1 [BEG75757.1] and G_BEG75756__46__1 [BEG75756.1].
- ATP [cytoplasm] + L-Carnitine [periplasm] + H2O [cytoplasm] -> H+ [cytoplasm] + ADP [cytoplasm] + Phosphate [cytoplasm] + L-Carnitine [cytoplasm]. L-carnitine transport via ABC system (periplasm), encoded by G_BEG75391__46__1 [BEG75391.1] and G_BEG75392__46__1 [BEG75392.1].
- Crotonobetaine [periplasm] + ATP [cytoplasm] + H2O [cytoplasm] -> H+ [cytoplasm] + Crotonobetaine [cytoplasm] + ADP [cytoplasm] + Phosphate [cytoplasm]. Crotonobetaine transport via ABC system (periplasm), encoded by (G_BEG75393__46__1 [BEG75393.1] or G_BEG78623__46__1 [BEG78623.1]) and G_BEG75391__46__1 [BEG75391.1].
- H+ [periplasm] + S-Methyl-L-methionine [periplasm] -> H+ [cytoplasm] + S-Methyl-L-methionine [cytoplasm]. S-methylmethionine permease (periplasm), encoded by G_BEG73459__46__1 [BEG73459.1].
- Sodium [periplasm] + Glycolate [periplasm] -> Glycolate [cytoplasm] + Sodium [cytoplasm]. Glycolate transport via sodium symport (periplasm), encoded by G_BEG78380__46__1 [BEG78380.1].
- H+ [periplasm] + Glycolate [periplasm] <-> H+ [cytoplasm] + Glycolate [cytoplasm]. Glycolate transport via proton symport, reversible (periplasm), no gene assigned.
- Glycerol [cytoplasm] <-> Glycerol [periplasm]. Glycerol transport via channel (periplasm), no gene assigned.
- H2O [periplasm] <-> H2O [cytoplasm]. H2O transport via diffusion (periplasm), encoded by G_BEG74409__46__1 [BEG74409.1].
- H+ [periplasm] + L-Glutamate [periplasm] <-> H+ [cytoplasm] + L-Glutamate [cytoplasm]. L-glutamate transport via proton symport, reversible (periplasm), encoded by G_BEG79108__46__1 [BEG79108.1].
- 4-Aminobutanoate [cytoplasm] + L-Glutamate [periplasm] <-> 4-Aminobutanoate [periplasm] + L-Glutamate [cytoplasm]. 4-aminobutyrate/glutamate antiport (periplasm), encoded by G_BEG75751__46__1 [BEG75751.1].
- H+ [periplasm] + 4-Aminobutanoate [periplasm] -> H+ [cytoplasm] + 4-Aminobutanoate [cytoplasm]. 4-aminobutyrate transport in via proton symport (periplasm), encoded by G_BEG74973__46__1 [BEG74973.1].
- Sodium [periplasm] + L-Glutamate [periplasm] -> L-Glutamate [cytoplasm] + Sodium [cytoplasm]. Na+/glutamate symport (periplasm), encoded by G_BEG77795__46__1 [BEG77795.1].
- D-Glyceraldehyde [periplasm] <-> D-Glyceraldehyde [cytoplasm]. Glyceraldehyde facilitated diffusion (periplasm), encoded by G_BEG74409__46__1 [BEG74409.1].
- H+ [periplasm] + D-Galacturonate [periplasm] <-> H+ [cytoplasm] + D-Galacturonate [cytoplasm]. D-galacturonate transport via proton symport, reversible (periplasm), encoded by G_BEG76238__46__1 [BEG76238.1] or G_BEG76078__46__1 [BEG76078.1].
- Urea [periplasm] <-> Urea [cytoplasm]. Urea transport via facilitate diffusion (periplasm), encoded by G_BEG73897__46__1 [BEG73897.1].
- H+ [periplasm] + Xanthine [periplasm] -> H+ [cytoplasm] + Xanthine [cytoplasm]. Xanthine transport in via proton symport (periplasm), encoded by G_BEG76248__46__1 [BEG76248.1].
- H+ [periplasm] + D-Glucuronate [periplasm] <-> H+ [cytoplasm] + D-Glucuronate [cytoplasm]. D-glucuronate transport via proton symport, reversible (periplasm), encoded by G_BEG75119__46__1 [BEG75119.1].
- H+ [periplasm] + Guanine [periplasm] -> H+ [cytoplasm] + Guanine [cytoplasm]. Guanine transport in via proton symport (periplasm), encoded by G_BEG76248__46__1 [BEG76248.1].
- Hydrogen sulfide [cytoplasm] -> Hydrogen sulfide [periplasm]. H2s transport (periplasm), spontaneous (no gene).
- H+ [periplasm] + L-Homoserine [cytoplasm] -> H+ [cytoplasm] + L-Homoserine [periplasm]. L-homoserineserine efflux via proton symport, encoded by G_BEG76428__46__1 [BEG76428.1] or G_BEG76425__46__1 [BEG76425.1] or G_BEG77022__46__1 [BEG77022.1] or G_BEG77066__46__1 [BEG77066.1] or G_BEG77095__46__1 [BEG77095.1] or G_BEG77814__46__1 [BEG77814.1] or G_BEG79383__46__1 [BEG79383.1] or G_BEG73685__46__1 [BEG73685.1] or G_BEG74796__46__1 [BEG74796.1] or G_BEG75257__46__1 [BEG75257.1] or G_BEG76425__46__1 [BEG76425.1] or G_BEG76578__46__1 [BEG76578.1] or G_BEG76578__46__1 [BEG76578.1].
- O-Acetyl-L-serine [cytoplasm] -> O-Acetyl-L-serine [periplasm]. O-Acetyl-L-serine export via facilitated transport, encoded by G_BEG77814__46__1 [BEG77814.1] or G_BEG76945__46__1 [BEG76945.1].
- Phosphatidylglycerol (dihexadec-9-enoyl, n-C16:1) [cytoplasm] + ATP [cytoplasm] + H2O [cytoplasm] -> H+ [cytoplasm] + ADP [cytoplasm] + Phosphate [cytoplasm] + Phosphatidylglycerol (dihexadec-9-enoyl, n-C16:1) [periplasm]. Phosphatidylglycerol transport via ABC system (n-C16:1, periplasm), encoded by G_BEG79100__46__1 [BEG79100.1].
- ATP [cytoplasm] + H2O [cytoplasm] + Phosphatidylglycerophosphate (didodecanoyl, n-C12:0) [cytoplasm] -> H+ [cytoplasm] + ADP [cytoplasm] + Phosphate [cytoplasm] + Phosphatidylglycerophosphate (didodecanoyl, n-C12:0) [periplasm]. Phosphatidylglycerophosphate transport via ABC system (n-C12:0, periplasm), encoded by G_BEG79100__46__1 [BEG79100.1].
- ATP [cytoplasm] + Phosphatidylglycerophosphate (dihexadec-9-enoyl, n-C16:1) [cytoplasm] + H2O [cytoplasm] -> H+ [cytoplasm] + ADP [cytoplasm] + Phosphate [cytoplasm] + Phosphatidylglycerophosphate (dihexadec-9-enoyl, n-C16:1) [periplasm]. Phosphatidylglycerophosphate transport via ABC system (n-C16:1, periplasm), encoded by G_BEG79100__46__1 [BEG79100.1].
- ATP [cytoplasm] + H2O [cytoplasm] + Phosphatidylglycerophosphate (dioctadec-11-enoyl, n-C18:1) [cytoplasm] -> H+ [cytoplasm] + ADP [cytoplasm] + Phosphate [cytoplasm] + Phosphatidylglycerophosphate (dioctadec-11-enoyl, n-C18:1) [periplasm]. Phosphatidylglycerophosphate transport via ABC system (n-C18:1, periplasm), encoded by G_BEG79100__46__1 [BEG79100.1].
- ATP [cytoplasm] + H2O [cytoplasm] + 1,2-didodecanoyl-sn-glycerol 3-phosphate [cytoplasm] -> H+ [cytoplasm] + ADP [cytoplasm] + Phosphate [cytoplasm] + 1,2-didodecanoyl-sn-glycerol 3-phosphate [periplasm]. Phosphatidate transport via ABC system (n-C12:0, periplasm), encoded by G_BEG79100__46__1 [BEG79100.1].
- 1,2-dihexadecanoyl-sn-glycerol 3-phosphate [cytoplasm] + ATP [cytoplasm] + H2O [cytoplasm] -> H+ [cytoplasm] + ADP [cytoplasm] + Phosphate [cytoplasm] + 1,2-dihexadecanoyl-sn-glycerol 3-phosphate [periplasm]. Phosphatidate transport via ABC system (n-C16:0, periplasm), encoded by G_BEG79100__46__1 [BEG79100.1].
- H+ [periplasm] + Hexanoate (n-C6:0) [periplasm] <-> H+ [cytoplasm] + Hexanoate (n-C6:0) [cytoplasm]. Hexanoate transport via proton symport, reversible (periplasm), encoded by G_BEG76336__46__1 [BEG76336.1].
- Sn-Glycero-3-phosphoethanolamine [periplasm] + ATP [cytoplasm] + H2O [cytoplasm] -> H+ [cytoplasm] + ADP [cytoplasm] + Phosphate [cytoplasm] + Sn-Glycero-3-phosphoethanolamine [cytoplasm]. Sn-glycerol-3-phosphoethanolamine transport via ABC system (periplasm), encoded by (G_BEG77078__46__1 [BEG77078.1] or G_BEG73509__46__1 [BEG73509.1]) and (G_BEG77079__46__1 [BEG77079.1] or G_BEG73506__46__1 [BEG73506.1]) and G_BEG73507__46__1 [BEG73507.1] and G_BEG73508__46__1 [BEG73508.1].
- ATP [cytoplasm] + Sn-Glycero-3-phosphocholine [periplasm] + H2O [cytoplasm] -> H+ [cytoplasm] + Sn-Glycero-3-phosphocholine [cytoplasm] + ADP [cytoplasm] + Phosphate [cytoplasm]. Sn-glycerol-3-phosphocholine transport via ABC system (periplasm), encoded by (G_BEG77078__46__1 [BEG77078.1] or G_BEG73509__46__1 [BEG73509.1]) and (G_BEG77079__46__1 [BEG77079.1] or G_BEG73506__46__1 [BEG73506.1]) and G_BEG73507__46__1 [BEG73507.1] and G_BEG73508__46__1 [BEG73508.1].
- 1,2-dioctadec-11-enoyl-sn-glycerol 3-phosphate [cytoplasm] + ATP [cytoplasm] + H2O [cytoplasm] -> H+ [cytoplasm] + ADP [cytoplasm] + Phosphate [cytoplasm] + 1,2-dioctadec-11-enoyl-sn-glycerol 3-phosphate [periplasm]. Phosphatidate transport via ABC system (n-C18:1, periplasm), encoded by G_BEG79100__46__1 [BEG79100.1].
- ATP [cytoplasm] + Phosphatidylglycerol (dihexadecanoyl, n-C16:0) [cytoplasm] + H2O [cytoplasm] -> H+ [cytoplasm] + ADP [cytoplasm] + Phosphate [cytoplasm] + Phosphatidylglycerol (dihexadecanoyl, n-C16:0) [periplasm]. Phosphatidylglycerol transport via ABC system (n-C16:0, periplasm), encoded by G_BEG79100__46__1 [BEG79100.1].
- ATP [cytoplasm] + Phosphatidylglycerophosphate (ditetradecanoyl, n-C14:0) [cytoplasm] + H2O [cytoplasm] -> H+ [cytoplasm] + ADP [cytoplasm] + Phosphate [cytoplasm] + Phosphatidylglycerophosphate (ditetradecanoyl, n-C14:0) [periplasm]. Phosphatidylglycerophosphate transport via ABC system (n-C14:0, periplasm), encoded by G_BEG79100__46__1 [BEG79100.1].
- Hydrogen [periplasm] <-> Hydrogen [cytoplasm]. Hydrogen transport diffusion (periplasm), spontaneous (no gene).
- ATP [cytoplasm] + H2O [cytoplasm] + KDO(2)-lipid IV(A) [cytoplasm] -> H+ [cytoplasm] + ADP [cytoplasm] + Phosphate [cytoplasm] + KDO(2)-lipid IV(A) [periplasm]. KDO(2)-lipid IV A transport via ABC system (periplasm), encoded by G_BEG79100__46__1 [BEG79100.1].
- ATP [cytoplasm] + Phosphatidylethanolamine (ditetradec-7-enoyl, n-C14:1) [cytoplasm] + H2O [cytoplasm] -> H+ [cytoplasm] + ADP [cytoplasm] + Phosphate [cytoplasm] + Phosphatidylethanolamine (ditetradec-7-enoyl, n-C14:1) [periplasm]. Phosphatidylethanolamine transport via ABC system (n-C14:1, periplasm), encoded by G_BEG79100__46__1 [BEG79100.1].
- ATP [cytoplasm] + Phosphatidylethanolamine (dihexadecanoyl, n-C16:0) [cytoplasm] + H2O [cytoplasm] -> H+ [cytoplasm] + ADP [cytoplasm] + Phosphate [cytoplasm] + Phosphatidylethanolamine (dihexadecanoyl, n-C16:0) [periplasm]. Phosphatidylethanolamine transport via ABC system (n-C16:0, periplasm), encoded by G_BEG79100__46__1 [BEG79100.1].
- ATP [cytoplasm] + H2O [cytoplasm] + Phosphatidylethanolamine (dihexadec-9enoyl, n-C16:1) [cytoplasm] -> H+ [cytoplasm] + ADP [cytoplasm] + Phosphate [cytoplasm] + Phosphatidylethanolamine (dihexadec-9enoyl, n-C16:1) [periplasm]. Phosphatidylethanolamine transport via ABC system (n-C16:1, periplasm), encoded by G_BEG79100__46__1 [BEG79100.1].
- ATP [cytoplasm] + H2O [cytoplasm] + Phosphatidylglycerol (ditetradecanoyl, n-C14:0) [cytoplasm] -> H+ [cytoplasm] + ADP [cytoplasm] + Phosphate [cytoplasm] + Phosphatidylglycerol (ditetradecanoyl, n-C14:0) [periplasm]. Phosphatidylglycerol transport via ABC system (n-C14:0, periplasm), encoded by G_BEG79100__46__1 [BEG79100.1].
- ATP [cytoplasm] + H2O [cytoplasm] + Phosphatidylglycerol (ditetradec-7-enoyl, n-C14:1) [cytoplasm] -> H+ [cytoplasm] + Phosphatidylglycerol (ditetradec-7-enoyl, n-C14:1) [periplasm] + ADP [cytoplasm] + Phosphate [cytoplasm]. Phosphatidylglycerol transport via ABC system (n-C14:1, periplasm), encoded by G_BEG79100__46__1 [BEG79100.1].
- ATP [cytoplasm] + Phosphatidylglycerol (dioctadecanoyl, n-C18:0) [cytoplasm] + H2O [cytoplasm] -> H+ [cytoplasm] + ADP [cytoplasm] + Phosphate [cytoplasm] + Phosphatidylglycerol (dioctadecanoyl, n-C18:0) [periplasm]. Phosphatidylglycerol transport via ABC system (n-C18:0, periplasm), encoded by G_BEG79100__46__1 [BEG79100.1].
- ATP [cytoplasm] + H2O [cytoplasm] + Phosphatidylglycerol (dioctadec-11-enoyl, n-C18:1) [cytoplasm] -> H+ [cytoplasm] + ADP [cytoplasm] + Phosphate [cytoplasm] + Phosphatidylglycerol (dioctadec-11-enoyl, n-C18:1) [periplasm]. Phosphatidylglycerol transport via ABC system (n-C18:1, periplasm), encoded by G_BEG79100__46__1 [BEG79100.1].
- Phosphatidylglycerophosphate (ditetradec-7-enoyl, n-C14:1) [cytoplasm] + ATP [cytoplasm] + H2O [cytoplasm] -> H+ [cytoplasm] + ADP [cytoplasm] + Phosphate [cytoplasm] + Phosphatidylglycerophosphate (ditetradec-7-enoyl, n-C14:1) [periplasm]. Phosphatidylglycerophosphate transport via ABC system (n-C14:1, periplasm), encoded by G_BEG79100__46__1 [BEG79100.1].
- ATP [cytoplasm] + Phosphatidylglycerophosphate (dihexadecanoyl, n-C16:0) [cytoplasm] + H2O [cytoplasm] -> H+ [cytoplasm] + Phosphatidylglycerophosphate (dihexadecanoyl, n-C16:0) [periplasm] + ADP [cytoplasm] + Phosphate [cytoplasm]. Phosphatidylglycerophosphate transport via ABC system (n-C16:0, periplasm), encoded by G_BEG79100__46__1 [BEG79100.1].
- ATP [cytoplasm] + H2O [cytoplasm] + Phosphatidylglycerophosphate (dioctadecanoyl, n-C18:0) [cytoplasm] -> H+ [cytoplasm] + ADP [cytoplasm] + Phosphate [cytoplasm] + Phosphatidylglycerophosphate (dioctadecanoyl, n-C18:0) [periplasm]. Phosphatidylglycerophosphate transport via ABC system (n-C18:0, periplasm), encoded by G_BEG76021__46__1 [BEG76021.1].
- 1,2-ditetradecanoyl-sn-glycerol 3-phosphate [cytoplasm] + ATP [cytoplasm] + H2O [cytoplasm] -> H+ [cytoplasm] + ADP [cytoplasm] + Phosphate [cytoplasm] + 1,2-ditetradecanoyl-sn-glycerol 3-phosphate [periplasm]. Phosphatidate transport via ABC system (n-C14:0, periplasm), encoded by G_BEG79100__46__1 [BEG79100.1].
- Phosphatidylglycerol (didodecanoyl, n-C12:0) [cytoplasm] + ATP [cytoplasm] + H2O [cytoplasm] -> H+ [cytoplasm] + ADP [cytoplasm] + Phosphate [cytoplasm] + Phosphatidylglycerol (didodecanoyl, n-C12:0) [periplasm]. Phosphatidylglycerol transport via ABC system (n-C12:0, periplasm), encoded by G_BEG79100__46__1 [BEG79100.1].
- ATP [cytoplasm] + H2O [cytoplasm] + Phosphatidylethanolamine (ditetradecanoyl, n-C14:0) [cytoplasm] -> H+ [cytoplasm] + Phosphatidylethanolamine (ditetradecanoyl, n-C14:0) [periplasm] + ADP [cytoplasm] + Phosphate [cytoplasm]. Phosphatidylethanolamine transport via ABC system (n-C14:0, periplasm), encoded by G_BEG79100__46__1 [BEG79100.1].
- 1,2-ditetradec-7-enoyl-sn-glycerol 3-phosphate [cytoplasm] + ATP [cytoplasm] + H2O [cytoplasm] -> H+ [cytoplasm] + ADP [cytoplasm] + Phosphate [cytoplasm] + 1,2-ditetradec-7-enoyl-sn-glycerol 3-phosphate [periplasm]. Phosphatidate transport via ABC system (n-C14:1, periplasm), encoded by G_BEG79100__46__1 [BEG79100.1].
- ATP [cytoplasm] + 1,2-dihexadec-9-enoyl-sn-glycerol 3-phosphate [cytoplasm] + H2O [cytoplasm] -> H+ [cytoplasm] + ADP [cytoplasm] + Phosphate [cytoplasm] + 1,2-dihexadec-9-enoyl-sn-glycerol 3-phosphate [periplasm]. Phosphatidate transport via ABC system (n-C16:1, periplasm), encoded by G_BEG79100__46__1 [BEG79100.1].
- ATP [cytoplasm] + H2O [cytoplasm] + 1,2-dioctadecanoyl-sn-glycerol 3-phosphate [cytoplasm] -> H+ [cytoplasm] + ADP [cytoplasm] + Phosphate [cytoplasm] + 1,2-dioctadecanoyl-sn-glycerol 3-phosphate [periplasm]. Phosphatidate transport via ABC system (n-C18:0, periplasm), encoded by G_BEG79100__46__1 [BEG79100.1].
- ATP [cytoplasm] + Phosphatidylethanolamine (didodecanoyl, n-C12:0) [cytoplasm] + H2O [cytoplasm] -> H+ [cytoplasm] + Phosphatidylethanolamine (didodecanoyl, n-C12:0) [periplasm] + ADP [cytoplasm] + Phosphate [cytoplasm]. Phosphatidylethanolamine transport via ABC system (n-C12:0, periplasm), encoded by G_BEG79100__46__1 [BEG79100.1].
- ATP [cytoplasm] + H2O [cytoplasm] + Phosphatidylethanolamine (dioctadecanoyl, n-C18:0) [cytoplasm] -> H+ [cytoplasm] + ADP [cytoplasm] + Phosphate [cytoplasm] + Phosphatidylethanolamine (dioctadecanoyl, n-C18:0) [periplasm]. Phosphatidylethanolamine transport via ABC system (n-C18:0, periplasm), encoded by G_BEG79100__46__1 [BEG79100.1].
- ATP [cytoplasm] + Phosphatidylethanolamine (dioctadec-11-enoyl, n-C18:1) [cytoplasm] + H2O [cytoplasm] -> H+ [cytoplasm] + ADP [cytoplasm] + Phosphate [cytoplasm] + Phosphatidylethanolamine (dioctadec-11-enoyl, n-C18:1) [periplasm]. Phosphatidylethanolamine transport via ABC system (n-C18:1, periplasm), encoded by G_BEG79100__46__1 [BEG79100.1].
- Fused thiol:disulfide interchange protein (reduced) [cytoplasm] + Periplasmic disulfide isomerase/thiol-disulphide oxidase (oxidized) [periplasm] -> Fused thiol:disulfide interchange protein (oxidized) [cytoplasm] + Periplasmic disulfide isomerase/thiol-disulphide oxidase (reduced) [periplasm]. Thiol:disulfide reductase (DsbG), encoded by G_BEG75920__46__1 [BEG75920.1] or G_BEG76821__46__1 [BEG76821.1].
- Sodium [periplasm] + L-Alanine [periplasm] -> L-Alanine [cytoplasm] + Sodium [cytoplasm]. L-alanine transport in via sodium symport (periplasm), no gene assigned.
- 2 H+ [periplasm] + D-Malate [periplasm] -> 2 H+ [cytoplasm] + D-Malate [cytoplasm]. D-Malate transport via proton symport (2 H) (periplasm), encoded by G_BEG79108__46__1 [BEG79108.1].
- H+ [periplasm] + Fructoselysine [periplasm] -> H+ [cytoplasm] + Fructoselysine [cytoplasm]. Fructoselysine transport via proton symport (periplasm), encoded by G_BEG73459__46__1 [BEG73459.1].
- H+ [periplasm] + Psicoselysine [periplasm] -> H+ [cytoplasm] + Psicoselysine [cytoplasm]. Psicoselysine transport via proton symport (periplasm), encoded by G_BEG73459__46__1 [BEG73459.1].
- Methanol [periplasm] <-> Methanol [cytoplasm]. Methanol reversible transport via diffusion (periplasm), spontaneous (no gene).
- Ethanol [periplasm] <-> Ethanol [cytoplasm]. Ethanol reversible transport via diffusion (periplasm), spontaneous (no gene).
- Dimethyl sulfoxide [periplasm] <-> Dimethyl sulfoxide [cytoplasm]. Dimethyl sulfoxide transport via diffusion (periplasm), spontaneous (no gene).
- Pyridoxal [periplasm] -> Pyridoxal [cytoplasm]. Pyridoxal import, no gene assigned.
- Sodium [periplasm] + 2,3-Dioxo-L-gulonate [periplasm] -> 2,3-Dioxo-L-gulonate [cytoplasm] + Sodium [cytoplasm]. Na+/ 2,3-Dioxo-L-gulonate symport (periplasm), encoded by G_BEG79240__46__1 [BEG79240.1] and G_BEG79239__46__1 [BEG79239.1].
- L-Tryptophan [cytoplasm] -> L-Tryptophan [periplasm]. L-tryptophan transport out (periplasm), encoded by G_BEG79029__46__1 [BEG79029.1].
- L-Tyrosine [cytoplasm] -> L-Tyrosine [periplasm]. L-tyrosine transport out (periplasm), encoded by G_BEG79029__46__1 [BEG79029.1].
- L-Phenylalanine [cytoplasm] -> L-Phenylalanine [periplasm]. L-phenylalanine transport out (periplasm), encoded by G_BEG79029__46__1 [BEG79029.1].
- Quinate [periplasm] <-> Quinate [cytoplasm]. Quinate transport (periplasm), no gene assigned.
- L Cystine [cytoplasm] -> L Cystine [periplasm]. Cystine efflux transport, encoded by G_BEG78691__46__1 [BEG78691.1].
- H+ [periplasm] + 4-Hydroxybenzoate [cytoplasm] -> H+ [cytoplasm] + 4-Hydroxybenzoate [periplasm]. 4-hydroxybenzoate transport out via antiporter, encoded by G_BEG73930__46__1 [BEG73930.1].
- H+ [periplasm] + L-Isoleucine [periplasm] -> H+ [cytoplasm] + L-Isoleucine [cytoplasm]. L-isoleucine reversible transport via proton symport (periplasm), no gene assigned.
- H+ [periplasm] + 1-O-methyl-Beta-D-glucuronate [periplasm] -> 1-O-methyl-Beta-D-glucuronate [cytoplasm] + H+ [cytoplasm]. 1-O-methyl-Beta-D-glucuronate transport via proton symport (periplasm), no gene assigned.
- Cu+ [cytoplasm] -> Cu+ [periplasm]. Copper transport out via permease (no H+), encoded by G_BEG73124__46__1 [BEG73124.1] or G_BEG75428__46__1 [BEG75428.1] or G_BEG77122__46__1 [BEG77122.1] or G_BEG75428__46__1 [BEG75428.1] or G_BEG75184__46__1 [BEG75184.1] or G_BEG74953__46__1 [BEG74953.1] or G_BEG74953__46__1 [BEG74953.1].
- H+ [periplasm] + Urate [periplasm] -> H+ [cytoplasm] + Urate [cytoplasm]. Uric acid transporter, encoded by G_BEG75497__46__1 [BEG75497.1] or G_BEG76248__46__1 [BEG76248.1].
- L-Valine [periplasm] + H+ [periplasm] -> H+ [cytoplasm] + L-Valine [cytoplasm]. L-valine reversible transport via proton symport (periplasm), no gene assigned.
- (S)-Propane-1,2-diol [periplasm] <-> (S)-Propane-1,2-diol [cytoplasm]. (S)-Propane-1,2-diol facilitated transport (periplasm), no gene assigned.
- Fumarate [periplasm] + 3 H+ [periplasm] -> 3 H+ [cytoplasm] + Fumarate [cytoplasm]. Fumarate transport via proton symport (3 H) (periplasm), no gene assigned.
- 2-tetradec-7-enoyl-sn-glycerol 3-phosphate [periplasm] -> 2-tetradec-7-enoyl-sn-glycerol 3-phosphate [cytoplasm]. 2-Acyl-sn-glycero-3-phosphatidate (n-C14:1) transporter via facilitated diffusion (periplasm), encoded by G_BEG78605__46__1 [BEG78605.1].
- 2-octadecanoyl-sn-glycerol 3-phosphate [periplasm] -> 2-octadecanoyl-sn-glycerol 3-phosphate [cytoplasm]. 2-Acyl-sn-glycero-3-phosphatidate (n-C18:0) transporter via facilitated diffusion (periplasm), encoded by G_BEG78605__46__1 [BEG78605.1].
- 2-hexadecanoyl-sn-glycerol 3-phosphate [periplasm] -> 2-hexadecanoyl-sn-glycerol 3-phosphate [cytoplasm]. 2-Acyl-sn-glycero-3-phosphatidate (n-C16:0) transporter via facilitated diffusion (periplasm), encoded by G_BEG78605__46__1 [BEG78605.1].
- 2-tetradecanoyl-sn-glycerol 3-phosphate [periplasm] -> 2-tetradecanoyl-sn-glycerol 3-phosphate [cytoplasm]. 2-Acyl-sn-glycero-3-phosphatidate (n-C14:0) transporter via facilitated diffusion (periplasm), encoded by G_BEG78605__46__1 [BEG78605.1].
- 2-Acyl-sn-glycero-3-phosphoethanolamine (n-C18:1) [periplasm] -> 2-Acyl-sn-glycero-3-phosphoethanolamine (n-C18:1) [cytoplasm]. 2-Acyl-sn-glycero-3-phosphoethanolamine (n-C18:1) transporter via facilitated diffusion (periplasm), encoded by G_BEG78605__46__1 [BEG78605.1].
- 2-Acyl-sn-glycero-3-phosphoglycerol (n-C12:0) [periplasm] -> 2-Acyl-sn-glycero-3-phosphoglycerol (n-C12:0) [cytoplasm]. 2-Acyl-sn-glycero-3-phosphoglycerol (n-C12:0) transporter via facilitated diffusion (periplasm), encoded by G_BEG78605__46__1 [BEG78605.1].
- 2-octadec-11-enoyl-sn-glycerol 3-phosphate [periplasm] -> 2-octadec-11-enoyl-sn-glycerol 3-phosphate [cytoplasm]. 2-Acyl-sn-glycero-3-phosphatidate (n-C18:1) transporter via facilitated diffusion (periplasm), encoded by G_BEG78605__46__1 [BEG78605.1].
- 2-hexadec-9-enoyl-sn-glycerol 3-phosphate [periplasm] -> 2-hexadec-9-enoyl-sn-glycerol 3-phosphate [cytoplasm]. 2-Acyl-sn-glycero-3-phosphatidate (n-C16:1) transporter via facilitated diffusion (periplasm), encoded by G_BEG78605__46__1 [BEG78605.1].
- 2-Acyl-sn-glycero-3-phosphoethanolamine (n-C16:1) [periplasm] -> 2-Acyl-sn-glycero-3-phosphoethanolamine (n-C16:1) [cytoplasm]. 2-Acyl-sn-glycero-3-phosphoethanolamine (n-C16:1) transporter via facilitated diffusion (periplasm), encoded by G_BEG78605__46__1 [BEG78605.1].
- 2-Acyl-sn-glycero-3-phosphoethanolamine (n-C14:1) [periplasm] -> 2-Acyl-sn-glycero-3-phosphoethanolamine (n-C14:1) [cytoplasm]. 2-Acyl-sn-glycero-3-phosphoethanolamine (n-C14:1) transporter via facilitated diffusion (periplasm), encoded by G_BEG78605__46__1 [BEG78605.1].
- 2-Acyl-sn-glycero-3-phosphoethanolamine (n-C18:0) [periplasm] -> 2-Acyl-sn-glycero-3-phosphoethanolamine (n-C18:0) [cytoplasm]. 2-Acyl-sn-glycero-3-phosphoethanolamine (n-C18:0) transporter via facilitated diffusion (periplasm), encoded by G_BEG78605__46__1 [BEG78605.1].
- 2-Acyl-sn-glycero-3-phosphoethanolamine (n-C16:0) [periplasm] -> 2-Acyl-sn-glycero-3-phosphoethanolamine (n-C16:0) [cytoplasm]. 2-Acyl-sn-glycero-3-phosphoethanolamine (n-C16:0) transporter via facilitated diffusion (periplasm), encoded by G_BEG78605__46__1 [BEG78605.1].
- 2-Acyl-sn-glycero-3-phosphoethanolamine (n-C14:0) [periplasm] -> 2-Acyl-sn-glycero-3-phosphoethanolamine (n-C14:0) [cytoplasm]. 2-Acyl-sn-glycero-3-phosphoethanolamine (n-C14:0) transporter via facilitated diffusion (periplasm), encoded by G_BEG78605__46__1 [BEG78605.1].

Subsystem: Transport, Inner Membrane